AGORA 1.03 Clostridium symbiosum WAL-14163: Nucleotide interconversion
Organism: Clostridium symbiosum WAL-14163
65 reactions and 41 genes.

1. Adenylate Kinase, EC 2.7.4.3
   AMP + ATP <=> 2 ADP  (cytosol)
   Genes: 742740.3.peg.263

2. Adentylate Kinase (GTP), EC 2.7.4.10, 2.7.4.4
   AMP + GTP <=> ADP + GDP  (cytosol)
   Genes: 742740.3.peg.263

3. Adenylate Cyclase, EC 4.6.1.1
   ATP => 3,5-cyclic AMP(1-) + Diphosphate  (cytosol)
   Genes: 742740.3.peg.2103 or 742740.3.peg.4301

4. ADPribose Diphosphatase, EC 3.6.1.13
   ADPribose + H2O => AMP + 2 H+ + alpha-D-Ribose 5-phosphate  (cytosol)
   Genes: 742740.3.peg.1455

5. Adenylosuccinate Synthase, EC 6.3.4.4
   L-aspartate(1-) + GTP + IMP => N6-(1,2-Dicarboxyethyl)-AMP + GDP + 2 H+ + phosphate  (cytosol)
   Genes: 742740.3.peg.4601

6. 3, 5-Bisphosphate Nucleotidase, EC 3.1.3.7, 3.1.3.97
   H2O + adenosine 3,5-bismonophosphate(4-) => AMP + phosphate  (cytosol)

7. ATPcytidine 5-Phosphotransferase, EC 2.7.1.213, 2.7.1.48
   ATP + Cytidine => ADP + CMP + H+  (cytosol)
   Genes: 742740.3.peg.1687

8. cytidine kinase (GTP), EC 2.7.1.213, 2.7.1.48
   Cytidine + GTP => CMP + GDP + H+  (cytosol)
   Genes: 742740.3.peg.1687

9. Cytidylate Kinase (CMP), EC 2.7.4.14, 2.7.4.25
   ATP + CMP <=> ADP + CDP  (cytosol)
   Genes: 742740.3.peg.1065 or 742740.3.peg.1158 or 742740.3.peg.2020 or 742740.3.peg.2809 or 742740.3.peg.2875 or (742740.3.peg.4413 and 742740.3.peg.4562)

10. adenylate kinase (CTP)
   AMP + CTP <=> ADP + CDP  (cytosol)
   Genes: 742740.3.peg.263

11. Nucleoside-Diphosphate Kinase (ATP:CDP), EC 2.7.4.6
   ATP + CDP <=> ADP + CTP  (cytosol)

12. dCTP deaminase, EC 3.5.4.13
   CTP + H2O + H+ => Ammonium + UTP  (cytosol)
   Genes: 742740.3.peg.4399

13. CTP Synthase (NH3), EC 6.3.4.2
   ATP + Ammonium + UTP => ADP + CTP + 2 H+ + phosphate  (cytosol)
   Genes: 742740.3.peg.723

14. ribonucleoside-triphosphate reductase (CTP), EC 1.17.4.2
   CTP + Reduced thioredoxin => dCTP + H2O + Oxidized thioredoxin  (cytosol)
   Genes: 742740.3.peg.4142 or 742740.3.peg.4150 or 742740.3.peg.5116

15. adenylate kinase (dCTP)
   AMP + dCTP <=> ADP + dCDP  (cytosol)
   Genes: 742740.3.peg.263

16. Cytidylate Kinase (dCMP), EC 2.7.4.13, 2.7.4.14, 2.7.4.25
   ATP + dCMP <=> ADP + dCDP  (cytosol)
   Genes: 742740.3.peg.1065 or 742740.3.peg.1158 or 742740.3.peg.2020 or 742740.3.peg.2809 or 742740.3.peg.2875 or (742740.3.peg.4413 and 742740.3.peg.4562)

17. Nucleoside-Diphosphate Kinase (ATP:dCDP), EC 2.7.4.6
   ATP + dCDP <=> ADP + dCTP  (cytosol)

18. dCTP deaminase, EC 3.5.4.13
   dCTP + H2O + H+ => dUTP + Ammonium  (cytosol)
   Genes: 742740.3.peg.4399

19. adenylate kinase (dUTP)
   AMP + dUTP <=> ADP + dUDP  (cytosol)
   Genes: 742740.3.peg.263

20. Nucleoside-Diphosphate Kinase (ATP:dUDP), EC 2.7.4.6
   ATP + dUDP <=> ADP + dUTP  (cytosol)

21. ATP:dUMP Phosphotransferase
   ATP + dUMP <=> ADP + dUDP  (cytosol)
   Genes: 742740.3.peg.1520

22. UTPcytidine 5-phosphotransferase
   Cytidine + UTP => CMP + H+ + UDP  (cytosol)
   Genes: 742740.3.peg.1687

23. Nucleoside-Diphosphate Kinase (ATP:UDP), EC 2.7.4.6
   ATP + UDP <=> ADP + UTP  (cytosol)

24. ribonucleoside-triphosphate reductase (UTP), EC 1.17.4.2
   Reduced thioredoxin + UTP => dUTP + H2O + Oxidized thioredoxin  (cytosol)
   Genes: 742740.3.peg.4142 or 742740.3.peg.4150 or 742740.3.peg.5116

25. Uridine triphosphate:AMP phosphotransferase
   AMP + UTP <=> ADP + UDP  (cytosol)
   Genes: 742740.3.peg.263

26. Ribonucleoside-Diphosphate Reductase (CDP), EC 1.17.4.1
   CDP + Reduced thioredoxin => dCDP + H2O + Oxidized thioredoxin  (cytosol)
   Genes: 742740.3.peg.4481 and 742740.3.peg.4482

27. Deoxyguanylate Kinase (dGMP:ATP), EC 2.7.4.12, 2.7.4.13, 2.7.4.8
   ATP + dGMP <=> ADP + dGDP  (cytosol)
   Genes: 742740.3.peg.3943 or 742740.3.peg.4496

28. adenylate kinase (dGTP)
   AMP + dGTP <=> ADP + dGDP  (cytosol)
   Genes: 742740.3.peg.263

29. Nucleoside-Diphosphate Kinase (ATP:dGDP), EC 2.7.4.6
   ATP + dGDP <=> ADP + dGTP  (cytosol)

30. Nucleoside triphosphate tripolyhydrolase, EC 3.1.5.1
   dGTP + H2O => Deoxyguanosine + triphosphate(5-)  (cytosol)
   Genes: 742740.3.peg.1692

31. adenylate kinase (Inorganic triphosphate), EC 2.7.4.3
   AMP + triphosphate(5-) <=> ADP + Diphosphate  (cytosol)
   Genes: 742740.3.peg.263

32. Deoxyuridine Phosphorylase, EC 2.4.2.1, 2.4.2.2, 2.4.2.3
   Deoxyuridine + phosphate <=> 2-Deoxy-D-ribose 1-phosphate + uracil  (cytosol)
   Genes: 742740.3.peg.1577 or 742740.3.peg.4089

33. IMP Dehydrogenase, EC 1.1.1.205
   H2O + IMP + NAD+ => H+ + NADH + Xanthosine 5-phosphate  (cytosol)
   Genes: 742740.3.peg.1473 or 742740.3.peg.2156 or 742740.3.peg.4651

34. GMP Synthase, EC 6.3.5.2
   ATP + L-glutamine + H2O + Xanthosine 5-phosphate => AMP + L-glutamate(1-) + GMP + 2 H+ + Diphosphate  (cytosol)
   Genes: 742740.3.peg.1630 or 742740.3.peg.3445 or 742740.3.peg.3548 or 742740.3.peg.3632

35. Guanylate Kinase (GMP:ATP), EC 2.7.4.8
   ATP + GMP <=> ADP + GDP  (cytosol)
   Genes: 742740.3.peg.3943 or 742740.3.peg.4496

36. guanylate kinase (GMPdATP), EC 2.7.4.8
   dATP + GMP <=> dADP + GDP  (cytosol)
   Genes: 742740.3.peg.3943 or 742740.3.peg.4496

37. adenylate kinase (dATP)
   AMP + dATP <=> ADP + dADP  (cytosol)
   Genes: 742740.3.peg.263

38. Nucleoside-Diphosphate Kinase (ATP:dADP), EC 2.7.4.6
   ATP + dADP <=> ADP + dATP  (cytosol)

39. ATP:AMP Phosphotransferase Ec:2.7.4.11
   ATP + dAMP(2-) <=> ADP + dADP  (cytosol)
   Genes: 742740.3.peg.263

40. 5-Nucleotidase (GMP), EC 3.1.3.5
   GMP + H2O => Guanosine + phosphate  (cytosol)
   Genes: 742740.3.peg.3178

41. Guanosine ribohydrolase, EC 3.2.2.1, 3.2.2.8
   Guanosine + H2O => Guanine + D-ribose  (cytosol)
   Genes: 742740.3.peg.1003 or 742740.3.peg.3141

42. 5-Nucleotidase (XMP), EC 3.1.3.5
   H2O + Xanthosine 5-phosphate => phosphate + xanthosine  (cytosol)
   Genes: 742740.3.peg.3178

43. Purine-Nucleoside Phosphorylase (Xanthosine), EC 2.4.2.-, 2.4.2.1
   phosphate + xanthosine <=> alpha-D-Ribose 1-phosphate + Xanthine  (cytosol)
   Genes: 742740.3.peg.1577

44. Purine-Nucleoside Phosphorylase (Adenosine), EC 2.4.2.1
   Adenosine + phosphate <=> Adenine + alpha-D-Ribose 1-phosphate  (cytosol)
   Genes: 742740.3.peg.1577

45. adenine deaminase, EC 3.5.4.2
   Adenine + H2O + H+ => Hypoxanthine + Ammonium  (cytosol)
   Genes: 742740.3.peg.1570

46. hypoxanthine dehydrogenase, EC 1.17.1.4
   H2O + Hypoxanthine + NAD+ => H+ + NADH + Xanthine  (cytosol)
   Genes: 742740.3.peg.1700 and 742740.3.peg.1701 and 742740.3.peg.1702

47. Xanthosine hydrolase, EC 3.2.2.1
   H2O + xanthosine => D-ribose + Xanthine  (cytosol)
   Genes: 742740.3.peg.1003 or 742740.3.peg.3141

48. Inosine hydrolase, EC 3.2.2.1, 3.2.2.2, 3.2.2.8
   H2O + Inosine => Hypoxanthine + D-ribose  (cytosol)
   Genes: 742740.3.peg.1003 or 742740.3.peg.3141

49. Nucleoside-Diphosphate Kinase (ATP:GDP), EC 2.7.4.6
   ATP + GDP <=> ADP + GTP  (cytosol)

50. 5-Nucleotidase (dAMP), EC 3.1.3.5, 3.1.3.89
   dAMP(2-) + H2O => 2-deoxyadenosine + phosphate  (cytosol)
   Genes: 742740.3.peg.3178

51. 5-Nucleotidase (AMP), EC 3.1.3.5
   AMP + H2O => Adenosine + phosphate  (cytosol)
   Genes: 742740.3.peg.3178

52. 5-Nucleotidase (dGMP), EC 3.1.3.5, 3.1.3.89
   dGMP + H2O => Deoxyguanosine + phosphate  (cytosol)
   Genes: 742740.3.peg.3178

53. Ribonucleoside-Diphosphate Reductase (ADP), EC 1.17.4.1
   ADP + Reduced thioredoxin => dADP + H2O + Oxidized thioredoxin  (cytosol)
   Genes: 742740.3.peg.4481 and 742740.3.peg.4482

54. Ribonucleoside-Diphosphate Reductase (GDP), EC 1.17.4.1
   GDP + Reduced thioredoxin => dGDP + H2O + Oxidized thioredoxin  (cytosol)
   Genes: 742740.3.peg.4481 and 742740.3.peg.4482

55. Ribonucleoside-Diphosphate Reductase (UDP), EC 1.17.4.1
   Reduced thioredoxin + UDP => dUDP + H2O + Oxidized thioredoxin  (cytosol)
   Genes: 742740.3.peg.4481 and 742740.3.peg.4482

56. ribonucleoside-triphosphate reductase (ATP), EC 1.17.4.2
   ATP + Reduced thioredoxin => dATP + H2O + Oxidized thioredoxin  (cytosol)
   Genes: 742740.3.peg.4142 or 742740.3.peg.4150 or 742740.3.peg.5116

57. ribonucleoside-triphosphate reductase (GTP), EC 1.17.4.2
   GTP + Reduced thioredoxin => dGTP + H2O + Oxidized thioredoxin  (cytosol)
   Genes: 742740.3.peg.4142 or 742740.3.peg.4150 or 742740.3.peg.5116

58. thymidylate synthase  (Flavin-dependent, NAD)
   dUMP + FADH2 + 5,10-Methylenetetrahydrofolate => dTMP + FAD + 5,6,7,8-Tetrahydrofolate  (cytosol)

59. DTMP Kinase, EC 2.7.4.12, 2.7.4.13, 2.7.4.9
   ATP + dTMP => ADP + dTDP  (cytosol)
   Genes: 742740.3.peg.1042

60. adenylate kinase (dTTP)
   AMP + dTTP <=> ADP + dTDP  (cytosol)
   Genes: 742740.3.peg.263

61. Nucleoside-Diphosphate Kinase (ATP:dTDP), EC 2.7.4.6
   ATP + dTDP <=> ADP + dTTP  (cytosol)

62. Nucleoside triphosphate pyrophosphorylase (dttp), EC 3.6.1.19, 3.6.1.9
   dTTP + H2O => dTMP + H+ + Diphosphate  (cytosol)

63. UMP Kinase, EC 2.7.4.14, 2.7.4.22, 2.7.4.4
   ATP + UMP <=> ADP + UDP  (cytosol)
   Genes: 742740.3.peg.1520

64. ITPcytidine 5-phosphotransferase
   Cytidine + ITP(3-) => CMP + H+ + IDP(3-)  (cytosol)
   Genes: 742740.3.peg.1065 or 742740.3.peg.1158 or 742740.3.peg.2020 or 742740.3.peg.2809 or 742740.3.peg.2875 or (742740.3.peg.4413 and 742740.3.peg.4562)

65. Nucleoside-Diphosphate Kinase (ATP:IDP), EC 2.7.4.6
   ATP + IDP(3-) <=> ADP + ITP(3-)  (cytosol)

Genes: 742740.3.peg.1570, 742740.3.peg.263, 742740.3.peg.2103, 742740.3.peg.4301, 742740.3.peg.1455, 742740.3.peg.4601, 742740.3.peg.723, 742740.3.peg.1687, 742740.3.peg.1065, 742740.3.peg.1158, 742740.3.peg.2020, 742740.3.peg.2809, 742740.3.peg.2875, 742740.3.peg.4413, 742740.3.peg.4562, 742740.3.peg.4399, 742740.3.peg.3943, 742740.3.peg.4496, 742740.3.peg.1042, 742740.3.peg.1577, 742740.3.peg.4089, 742740.3.peg.1630, 742740.3.peg.3445, 742740.3.peg.3548, 742740.3.peg.3632, 742740.3.peg.1003, 742740.3.peg.3141, 742740.3.peg.1700, 742740.3.peg.1701, 742740.3.peg.1702, 742740.3.peg.1473, 742740.3.peg.2156, 742740.3.peg.4651, 742740.3.peg.3178, 742740.3.peg.1692, 742740.3.peg.4481, 742740.3.peg.4482, 742740.3.peg.4142, 742740.3.peg.4150, 742740.3.peg.5116, 742740.3.peg.1520